One subsystem of Path2Models BMID000000141773, a genome-scale metabolic model of Leifsonia xyli subsp. xyli (strain CTCB07): 22 reactions and 24 genes.
The model assigns no subsystems; reactions are grouped by the KEGG pathway of their KEGG reaction, so a group may be only a fragment of its pathway. Arrows are two-way because the pipeline did not curate directions.

reaction | equation | compartment | EC | gene rule | PMID
10-Formyltetrahydrofolate:L-methionyl-tRNA N-formyltransferase | (6S)-5,6,7,8-tetrahydrofolate + N-formylmethionyl-tRNA(fMet) <=> 10-formyltetrahydrofolate(2-) + Met-tRNA(Met) | intracellular | 2.1.2.9 | Lxx11170 | -
L-Methionine:tRNAMet ligase (AMP-forming) | H(+) + diphosphate(3-) + AMP + Met-tRNA(Met) <=> ATP + L-methionine zwitterion + tRNA(Met) | intracellular | 6.1.1.10 | Lxx06770 or Lxx17520 | -
L-Cysteine:tRNA(Cys) ligase (AMP-forming) | H(+) + ATP + L-cysteine zwitterion + tRNA(Cys) <=> diphosphate(3-) + AMP + L-cysteinyl-tRNA(Cys) | intracellular | 6.1.1.16 | Lxx18240 | -
L-glutamate:tRNA(Glu) ligase (AMP-forming) | ATP + L-glutamate + tRNA(Glu) <=> diphosphate(3-) + AMP + L-glutamyl-tRNA(Glu) | intracellular | 6.1.1.17, 6.1.1.24 | Lxx13080 | -
Glu-tRNA(Gln):L-glutamine amido-ligase(ADP-forming) | H2O + ATP + L-glutamine zwitterion + L-glutamyl-tRNA(Glu) <=> 2 H(+) + ADP + L-glutamate + Gln-tRNA(Gln) + phosphate | intracellular | 6.3.5.7 | Lxx14340 or Lxx14350 or Lxx14360 | -
Asp-tRNA(Asn):L-glutamine amido-ligase (ADP-forming) | H2O + ATP + L-glutamine zwitterion + L-aspartyl-tRNA(Asn) <=> 2 H(+) + ADP + L-glutamate + Asn-tRNA(Asn) + phosphate | intracellular | 6.3.5.6 | Lxx14340 or Lxx14350 or Lxx14360 | -
L-Isoleucine:tRNA(Ile) ligase (AMP-forming) | H(+) + diphosphate(3-) + AMP + L-isoleucyl-tRNA(Ile) <=> L-isoleucine zwitterion + ATP + tRNA(Ile) | intracellular | 6.1.1.5 | Lxx07970 | -
L-Histidine:tRNA(His) ligase (AMP-forming) | H(+) + diphosphate(3-) + AMP + L-histidyl-tRNA(His) <=> L-histidine zwitterion + ATP + tRNA(His) | intracellular | 6.1.1.21 | Lxx17220 | -
L-Phenylalanine:tRNA(Ala) ligase (AMP-forming) | H(+) + diphosphate(3-) + AMP + L-phenylalanyl-tRNA(Phe) <=> ATP + tRNA(Phe) + L-phenylalanine | intracellular | 6.1.1.20 | Lxx05980 or Lxx05990 | -
L-Arginine:tRNA(Arg) ligase (AMP-forming) | 2 H(+) + diphosphate(3-) + AMP + Arg-tRNA(Arg) <=> ATP + L-argininium(1+) + tRNA(Arg) | intracellular | 6.1.1.19 | Lxx06800 | -
glycine:tRNA(Gly) ligase (AMP-forming) | H(+) + diphosphate(3-) + AMP + glycyl-tRNA(Gly) <=> glycine + ATP + tRNA(Gly) | intracellular | 6.1.1.14 | Lxx01030 | -
L-Aspartate:tRNA(Asp) ligase (AMP-forming) | ATP + L-aspartate(1-) + tRNA(Asp) <=> diphosphate(3-) + AMP + L-aspartyl-tRNA(Asn) | intracellular | 6.1.1.12, 6.1.1.23 | Lxx01320 | -
L-Serine:tRNA(Ser) ligase (AMP-forming) | H(+) + diphosphate(3-) + AMP + L-seryl-tRNA(Ser) <=> ATP + L-serine + tRNA(Ser) | intracellular | 6.1.1.11 | Lxx02390 | -
L-serine:tRNASec ligase (AMP-forming) | H(+) + ATP + L-serine + tRNA(Sec) <=> diphosphate(3-) + AMP + L-seryl-tRNA(Sec) | intracellular | 6.1.1.11 | Lxx02390 | -
L-Valine:tRNAVal ligase (AMP-forming) | H(+) + diphosphate(3-) + AMP + L-valyl-tRNA(Val) <=> L-valine zwitterion + ATP + tRNA(Val) | intracellular | 6.1.1.9 | Lxx07930 | -
L-Alanine:tRNA(Ala) ligase (AMP-forming) | H(+) + diphosphate(3-) + AMP + Ala-tRNA(Ala) <=> ATP + L-alanine zwitterion + tRNA(Ala) | intracellular | 6.1.1.7 | Lxx10910 | -
L-Lysine:tRNALys ligase (AMP-forming) | H(+) + ATP + L-lysinium(1+) + MNXM95609 <=> diphosphate(3-) + AMP + L-lysyl-tRNA(Lys) | intracellular | 6.1.1.6 | Lxx21400 | -
L-Leucine:tRNA(Leu) ligase (AMP-forming) | H(+) + diphosphate(3-) + AMP + Leu-tRNA(Leu) <=> L-leucine zwitterion + ATP + tRNA(Leu) | intracellular | 6.1.1.4 | Lxx12370 | -
L-Threonine:tRNA(Thr) ligase (AMP-forming) | H(+) + diphosphate(3-) + AMP + L-threonyl-tRNA(Thr) <=> L-threonine zwitterion + ATP + tRNA(Thr) | intracellular | 6.1.1.3 | Lxx10690 | -
L-Tryptophan -tRNA(Trp) ligase (AMP-forming) | H(+) + diphosphate(3-) + AMP + L-tryptophyl-tRNA(Trp) <=> ATP + tRNA(Trp) + L-tryptophan zwitterion | intracellular | 6.1.1.2 | Lxx04450 | -
L-Tyrosine:tRNA(Tyr) ligase (AMP-forming) | H(+) + diphosphate(3-) + AMP + L-tyrosyl-tRNA(Tyr) <=> ATP + L-tyrosine zwitterion + tRNA(Tyr) | intracellular | 6.1.1.1 | Lxx06140 | -
L-proline:tRNA(Pro) ligase (AMP-forming) | H(+) + diphosphate(3-) + AMP + L-prolyl-tRNA(Pro) <=> L-proline + ATP + tRNA(Pro) | intracellular | 6.1.1.15 | Lxx12210 | -

Genes: Lxx11170, Lxx13080, Lxx07970, Lxx17220, Lxx05980, Lxx05990, Lxx06800, Lxx18240, Lxx01030, Lxx01320, Lxx02390, Lxx06770, Lxx17520, Lxx07930, Lxx10910, Lxx21400, Lxx12370, Lxx10690, Lxx04450, Lxx06140, Lxx12210, Lxx14340, Lxx14350, Lxx14360

Subsystem: Aminoacyl-tRNA biosynthesis